Ascorbate and aldarate metabolism in Escherichia coli P0301867 5
Subsystem of AGORA2 Escherichia coli P0301867 5, a genome-scale metabolic model of Escherichia coli P0301867 5, version 2.01. It holds 6 reactions and 4 genes.

1. L-ascorbate 6-phosphate lactonase, EC 3.1.1.-
   L-ascorbate-6-phosphate + H2O → 3-keto-L-gulonate-6-phosphate + H+  (cytosol)
   Genes: ECP03018675_RS25145

2. galactarate dehydratase, EC 4.2.1.42
   D-Galactarate → 5-Dehydro-4-deoxy-D-glucarate + H2O  (cytosol)
   Genes: ECP03018675_RS19125

3. 5-dehydro-4-deoxyglucarate aldolase, EC 4.1.2.20
   5-Dehydro-4-deoxy-D-glucarate → 2-Hydroxy-3-oxopropanoate + Pyruvate  (cytosol)
   Genes: ECP03018675_RS19115

4. 2-dehydro-3-deoxyglucarate aldolase (EC 4.1.2.20)
   2-Hydroxy-3-oxopropanoate + Pyruvate ⇌ 2-Dehydro-3-deoxy-D-glucarate  (cytosol)
   Genes: ECP03018675_RS19115

5. glucarate dehydratase, EC 4.2.1.40
   D-glucarate(2-) → 5-Dehydro-4-deoxy-D-glucarate + H2O  (cytosol)
   Genes: ECP03018675_RS16760

6. D-glucarate hydro-lyase, EC 4.2.1.40
   D-glucarate(2-) → 2-Dehydro-3-deoxy-D-glucarate + H2O  (cytosol)
   Genes: ECP03018675_RS16760